Pathway: Metabolic pathways - Eutrema salsugineum (saltwater cress) (part 10 of 15)
KEGG pathway eus01100
Organism: Eutrema salsugineum (saltwater cress) (Eukaryotes > Plants > Eudicots > Mustard family)
The steps and any description are KEGG's general ones. This genome's genes are matched to them by orthology.

## Further reactions
  Mercaptopyruvate <=> L-Cysteine. L-Cysteine + 2-Oxoglutarate <=> Mercaptopyruvate + Glutamate (R00896, EC 2.6.1.1). Catalysed by aspartate aminotransferase, chloroplastic: EUTSA_v10025142mg; aspartate aminotransferase, cytoplasmic: EUTSA_v10013515mg, EUTSA_v10013703mg, EUTSA_v10015824mg, EUTSA_v10023500mg; aspartate aminotransferase, mitochondrial: EUTSA_v10016690mg, EUTSA_v10016781mg, EUTSA_v10016910mg, EUTSA_v100176310m, EUTSA_v10017723mg, EUTSA_v10017805mg.
  Phosphoenolpyruvate <=> Pyruvate. Nucleoside triphosphate + Pyruvate <=> NDP + Phosphoenolpyruvate (R02320, EC 2.7.1.40). Catalysed by pyruvate kinase: EUTSA_v10004034mg, EUTSA_v10007217mg, EUTSA_v10010144mg, EUTSA_v10010288mg, EUTSA_v10013079mg, EUTSA_v10013288mg, EUTSA_v10013331mg, EUTSA_v10016506mg, EUTSA_v10020340mg, EUTSA_v10022029mg.
  Oxaloacetate <=> L-Aspartate. L-Aspartate + H2O + Oxygen <=> Oxaloacetate + Ammonia + Hydrogen peroxide (R00357, EC 1.4.3.16). Catalysed by L-aspartate oxidase: EUTSA_v10015655mg.
  Glyoxylate <=> Glycolate. Glycolate + NAD+ <=> Glyoxylate + NADH + H+ (R00717, EC 1.1.1.29). Catalysed by glycerate dehydrogenase: EUTSA_v10018534mg.
  2-Oxoglutarate <=> Succinyl-CoA. 2-Oxoglutarate + CoA + NAD+ <=> Succinyl-CoA + CO2 + NADH + H+ (R08549, EC 1.2.1.105). Catalysed by 2-oxoglutarate dehydrogenase E1 component: EUTSA_v10003576mg, EUTSA_v10010095mg; dihydrolipoyl dehydrogenase: EUTSA_v10011408mg, EUTSA_v10020389mg, EUTSA_v10020551mg, EUTSA_v10024608mg; 2-oxoglutarate dehydrogenase E2 component (dihydrolipoamide succinyltransferase): EUTSA_v10007517mg, EUTSA_v10013473mg, EUTSA_v10025546mg.
  trans,trans-Farnesyl diphosphate <=> Squalene. 2 trans,trans-Farnesyl diphosphate + NADPH + H+ <=> Squalene + 2 Diphosphate + NADP+ (R06223, EC 2.5.1.21). Catalysed by farnesyl-diphosphate farnesyltransferase: EUTSA_v10025338mg, EUTSA_v10025392mg.
  trans,trans-Farnesyl diphosphate <=> beta-Caryophyllene. trans,trans-Farnesyl diphosphate <=> beta-Caryophyllene + Diphosphate (R08541, EC 4.2.3.57). Catalysed by alpha-humulene/beta-caryophyllene synthase: EUTSA_v10012105mg, EUTSA_v10012129mg.
  Lanosterol <=> 4,4-Dimethyl-5alpha-cholesta-8,14,24-trien-3beta-ol. Lanosterol + 6 Reduced ferredoxin + 6 H+ + 3 Oxygen <=> 4,4-Dimethyl-5alpha-cholesta-8,14,24-trien-3beta-ol + Formate + 6 Oxidized ferredoxin + 4 H2O (R12323, EC 1.14.15.36). Catalysed by sterol 14alpha-demethylase: EUTSA_v10007480mg.
  Zymosterol <=> 5alpha-Cholesta-7,24-dien-3beta-ol (R04804, EC 5.3.3.5). Catalysed by cholestenol Delta-isomerase: EUTSA_v10008732mg.
  Desmosterol <=> Cholesterol. Cholesterol + NADP+ <=> Desmosterol + H+ + NADPH (R01457, EC 1.3.1.72). Catalysed by Delta24-sterol reductase: EUTSA_v10020412mg.
  7-Dehydrodesmosterol <=> 7-Dehydrocholesterol. 7-Dehydrodesmosterol + NADPH + H+ <=> 7-Dehydrocholesterol + NADP+ (R07507, EC 1.3.1.72). Catalysed by Delta24-sterol reductase: EUTSA_v10020412mg.
  Lathosterol <=> 5alpha-Cholesta-7,24-dien-3beta-ol. Lathosterol + NADP+ <=> 5alpha-Cholesta-7,24-dien-3beta-ol + NADPH + H+ (R05703, EC 1.3.1.72). Catalysed by Delta24-sterol reductase: EUTSA_v10020412mg.
  2-Methylpropanoyl-CoA <=> 2-Methylprop-2-enoyl-CoA. 2-Methylpropanoyl-CoA + Acceptor <=> 2-Methylprop-2-enoyl-CoA + Reduced acceptor (R02661, EC 1.3.8.7). Catalysed by acyl-CoA dehydrogenase: EUTSA_v10020074mg.
  2-Methylprop-2-enoyl-CoA <=> (S)-3-Hydroxyisobutyryl-CoA. 2-Methylprop-2-enoyl-CoA + H2O <=> (S)-3-Hydroxyisobutyryl-CoA (R04224, EC 4.2.1.17). Catalysed by enoyl-CoA hydratase: EUTSA_v10026021mg.
  (S)-3-Hydroxyisobutyryl-CoA <=> (S)-3-Hydroxyisobutyrate. (S)-3-Hydroxyisobutyryl-CoA + H2O <=> CoA + (S)-3-Hydroxyisobutyrate (R05064, EC 3.1.2.4). Catalysed by 3-hydroxyisobutyryl-CoA hydrolase: EUTSA_v10002535mg, EUTSA_v10004415mg, EUTSA_v10006020mg, EUTSA_v10007893mg, EUTSA_v10016849mg, EUTSA_v10017812mg, EUTSA_v10019437mg, EUTSA_v10025298mg, EUTSA_v10025339mg.
  (S)-3-Hydroxyisobutyrate <=> (S)-Methylmalonate semialdehyde. (S)-3-Hydroxyisobutyrate + NAD+ <=> (S)-Methylmalonate semialdehyde + NADH + H+ (R05066, EC 1.1.1.31). Catalysed by 3-hydroxyisobutyrate dehydrogenase: EUTSA_v10011682mg, EUTSA_v10018932mg; 3-hydroxyisobutyrate/3-hydroxypropionate dehydrogenase: EUTSA_v10025955mg.
  (S)-Methylmalonate semialdehyde <=> Propanoyl-CoA. (S)-Methylmalonate semialdehyde + CoA + NAD+ <=> Propanoyl-CoA + CO2 + NADH + H+ (R00935, EC 1.2.1.27). Catalysed by malonate-semialdehyde dehydrogenase (acetylating) / methylmalonate-semialdehyde dehydrogenase: EUTSA_v10022637mg.
  (S)-Methylmalonate semialdehyde <=> Methylmalonate. (S)-Methylmalonate semialdehyde + NAD+ + H2O <=> Methylmalonate + NADH + H+ (R03869, EC 1.2.1.3). Catalysed by aldehyde dehydrogenase (NAD+): EUTSA_v10007303mg, EUTSA_v10010271mg, EUTSA_v10011438mg, EUTSA_v10020345mg, EUTSA_v10022980mg, EUTSA_v10024844mg, EUTSA_v10025045mg; aldehyde dehydrogenase family 7 member A1: EUTSA_v10011405mg.
  2-Methylpropanoyl-CoA <=> [Dihydrolipoyllysine-residue (2-methylpropanoyl)transferase] S-(2-methylpropanoyl)dihydrolipoyllysine. 2-Methylpropanoyl-CoA + Enzyme N6-(dihydrolipoyl)lysine <=> CoA + [Dihydrolipoyllysine-residue (2-methylpropanoyl)transferase] S-(2-methylpropanoyl)dihydrolipoyllysine (R02662, EC 2.3.1.168). Catalysed by 2-oxoisovalerate dehydrogenase E2 component (dihydrolipoyl transacylase): EUTSA_v10020615mg.
  (9Z,12Z,15Z)-Octadecatrienoic acid <=> Phosphatidylcholine. Phosphatidylcholine + H2O <=> 1-Acyl-sn-glycero-3-phosphocholine + (9Z,12Z,15Z)-Octadecatrienoic acid (R07859, EC 3.1.1.4). Catalysed by secretory phospholipase A2: EUTSA_v10002685mg; TAG lipase / steryl ester hydrolase / phospholipase A2 / LPA acyltransferase: EUTSA_v10005816mg, EUTSA_v10012694mg.
  Phosphatidylcholine <=> Phosphatidate. Phosphatidylcholine + H2O <=> Phosphatidate + Choline (R01310, EC 3.1.4.4). Catalysed by phospholipase D1/2: EUTSA_v10003659mg, EUTSA_v10003665mg, EUTSA_v10006647mg, EUTSA_v10011246mg, EUTSA_v10011259mg, EUTSA_v10019948mg, EUTSA_v10019963mg, EUTSA_v10020083mg, EUTSA_v10024382mg, EUTSA_v10028422mg, EUTSA_v10028438mg, EUTSA_v10029240mg; phospholipase D3/4: EUTSA_v10004366mg.
  (9Z,12Z,15Z)-Octadecatrienoic acid <=> Phosphatidylcholine. Phosphatidylcholine + H2O <=> 2-Acyl-sn-glycero-3-phosphocholine + (9Z,12Z,15Z)-Octadecatrienoic acid (R07860, EC 3.1.1.32). Catalysed by phospholipase A1: EUTSA_v10001768mg; phospholipase A1: EUTSA_v10020730mg, EUTSA_v10024879mg.
  Phenylpyruvate <=> 2-Hydroxyphenylacetate. Phenylpyruvate + Oxygen <=> 2-Hydroxyphenylacetate + CO2 (R01372, EC 1.13.11.27). Catalysed by 4-hydroxyphenylpyruvate dioxygenase: EUTSA_v10007634mg.
  Phenylpyruvate <=> 2-Hydroxy-3-phenylpropenoate (R01378, EC 5.3.2.1). Catalysed by phenylpyruvate tautomerase: EUTSA_v10010841mg, EUTSA_v10015052mg.
  2-Phenylacetamide <=> Phenylacetic acid. 2-Phenylacetamide + H2O <=> Phenylacetic acid + Ammonia (R02540, EC 3.5.1.4). Catalysed by amidase: EUTSA_v10007679mg, EUTSA_v10025156mg.
  3-Fumarylpyruvate <=> Fumarate + Pyruvate. 3-Fumarylpyruvate + H2O <=> Fumarate + Pyruvate (R01085, EC 3.7.1.5). Catalysed by acylpyruvate hydrolase: EUTSA_v10021471mg, EUTSA_v10026185mg, EUTSA_v10026938mg.
  L-Phenylalanine <=> Phenethylamine. L-Phenylalanine <=> Phenethylamine + CO2 (R00699, EC 4.1.1.28). Catalysed by aromatic-L-amino-acid/L-tryptophan decarboxylase: EUTSA_v10001969mg, EUTSA_v10011066mg.
  3-(4-Hydroxyphenyl)pyruvate <=> 2-Hydroxy-3-(4-hydroxyphenyl)propenoate (R03342, EC 5.3.2.1). Catalysed by phenylpyruvate tautomerase: EUTSA_v10010841mg, EUTSA_v10015052mg.
  L-Phenylalanine <=> N-Hydroxy-L-phenylalanine. L-Phenylalanine + Oxygen + [Reduced NADPH---hemoprotein reductase] <=> N-Hydroxy-L-phenylalanine + [Oxidized NADPH---hemoprotein reductase] + H2O (R09579, EC 1.14.14.40). Catalysed by phenylalanine N-monooxygenase: EUTSA_v10015246mg.
  N-Hydroxy-L-phenylalanine <=> N,N-Dihydroxy-L-phenylalanine. N-Hydroxy-L-phenylalanine + Oxygen + [Reduced NADPH---hemoprotein reductase] <=> N,N-Dihydroxy-L-phenylalanine + [Oxidized NADPH---hemoprotein reductase] + H2O (R09580, EC 1.14.14.40). Catalysed by phenylalanine N-monooxygenase: EUTSA_v10015246mg.
  N,N-Dihydroxy-L-phenylalanine <=> (E)-Phenylacetaldoxime. N,N-Dihydroxy-L-phenylalanine <=> (E)-Phenylacetaldoxime + CO2 + H2O (R09581, EC 1.14.14.40). Catalysed by phenylalanine N-monooxygenase: EUTSA_v10015246mg.
  Mandelonitrile <=> Hydrogen cyanide. Mandelonitrile <=> Hydrogen cyanide + Benzaldehyde (R01767, EC 4.1.2.10). Catalysed by (R)-mandelonitrile lyase: EUTSA_v10018360mg; (R)-mandelonitrile lyase: EUTSA_v10014451mg.
  Mandelonitrile <=> Prunasin. Prunasin + H2O <=> Mandelonitrile + D-Glucose (R02558, EC 3.2.1.21). Catalysed by beta-glucosidase: EUTSA_v10001354mg, EUTSA_v10001416mg, EUTSA_v10001726mg, EUTSA_v10001744mg, EUTSA_v10001748mg, EUTSA_v10001756mg, EUTSA_v10001770mg, EUTSA_v10001865mg, EUTSA_v10005858mg, EUTSA_v10005886mg, EUTSA_v10005895mg, EUTSA_v10005908mg, EUTSA_v10007404mg, EUTSA_v10010985mg, EUTSA_v10016402mg, EUTSA_v10018387mg, EUTSA_v10018390mg, EUTSA_v10020496mg, EUTSA_v10020506mg, EUTSA_v10020507mg, EUTSA_v10020508mg, EUTSA_v10022406mg, EUTSA_v10023064mg, EUTSA_v10023359mg, EUTSA_v10024994mg, EUTSA_v10027734mg; beta-glucosidase: EUTSA_v10010212mg, EUTSA_v10010213mg, EUTSA_v10010219mg, EUTSA_v10010536mg, EUTSA_v10012900mg, EUTSA_v10012963mg; beta-glucosidase: EUTSA_v10020535mg, EUTSA_v10020536mg, EUTSA_v10023411mg, EUTSA_v10024134mg, EUTSA_v10024896mg.
  Prunasin <=> Amygdalin. Prunasin + D-Glucose <=> Amygdalin + H2O (R02985, EC 3.2.1.21). Catalysed by beta-glucosidase: EUTSA_v10001354mg, EUTSA_v10001416mg, EUTSA_v10001726mg, EUTSA_v10001744mg, EUTSA_v10001748mg, EUTSA_v10001756mg, EUTSA_v10001770mg, EUTSA_v10001865mg, EUTSA_v10005858mg, EUTSA_v10005886mg, EUTSA_v10005895mg, EUTSA_v10005908mg, EUTSA_v10007404mg, EUTSA_v10010985mg, EUTSA_v10016402mg, EUTSA_v10018387mg, EUTSA_v10018390mg, EUTSA_v10020496mg, EUTSA_v10020506mg, EUTSA_v10020507mg, EUTSA_v10020508mg, EUTSA_v10022406mg, EUTSA_v10023064mg, EUTSA_v10023359mg, EUTSA_v10024994mg, EUTSA_v10027734mg; beta-glucosidase: EUTSA_v10010212mg, EUTSA_v10010213mg, EUTSA_v10010219mg, EUTSA_v10010536mg, EUTSA_v10012900mg, EUTSA_v10012963mg; beta-glucosidase: EUTSA_v10020535mg, EUTSA_v10020536mg, EUTSA_v10023411mg, EUTSA_v10024134mg, EUTSA_v10024896mg.
  Caffeate <=> Caffeoyl-CoA. ATP + Caffeate + CoA <=> AMP + Diphosphate + Caffeoyl-CoA (R01943, EC 6.2.1.12). Catalysed by 4-coumarate--CoA ligase: EUTSA_v10000513mg, EUTSA_v10003983mg, EUTSA_v10011357mg, EUTSA_v10020403mg, EUTSA_v10020406mg, EUTSA_v10020439mg, EUTSA_v10022462mg, EUTSA_v10023400mg, EUTSA_v10024787mg, EUTSA_v10028562mg, EUTSA_v10028563mg.
  Caffeoyl-CoA <=> Eriodictyol chalcone. Caffeoyl-CoA + 3 Malonyl-CoA <=> Eriodictyol chalcone + 4 CoA + 3 CO2 (R07988, EC 2.3.1.74). Catalysed by chalcone synthase: EUTSA_v10013745mg.
  Eriodictyol <=> Taxifolin. Eriodictyol + 2-Oxoglutarate + Oxygen <=> Taxifolin + Succinate + CO2 (R03640, EC 1.14.11.9). Catalysed by naringenin 3-dioxygenase: EUTSA_v10010399mg.
  Taxifolin <=> Quercetin. Taxifolin + 2-Oxoglutarate + Oxygen <=> Quercetin + Succinate + CO2 + H2O (R02160, EC 1.14.20.6). Catalysed by flavonol synthase: EUTSA_v10004662mg, EUTSA_v10004668mg, EUTSA_v10005710mg, EUTSA_v10014054mg, EUTSA_v10028827mg, EUTSA_v10029534mg.
  Quercetin <=> Isoquercitrin. UDP-glucose + Quercetin <=> UDP + Isoquercitrin (R02158, EC 2.4.1.91). Catalysed by flavonol 3-O-glucosyltransferase: EUTSA_v10013472mg.
  Quercetin <=> Isoquercitrin. Isoquercitrin + H2O <=> Quercetin + beta-D-Glucose (R13065, EC 3.2.1.21). Catalysed by beta-glucosidase: EUTSA_v10010212mg, EUTSA_v10010213mg, EUTSA_v10010219mg, EUTSA_v10010536mg, EUTSA_v10012900mg, EUTSA_v10012963mg; beta-glucosidase: EUTSA_v10020535mg, EUTSA_v10020536mg, EUTSA_v10023411mg, EUTSA_v10024134mg, EUTSA_v10024896mg.
  Taxifolin <=> Dihydrokaempferol. Dihydrokaempferol + [Reduced NADPH---hemoprotein reductase] + Oxygen <=> Taxifolin + [Oxidized NADPH---hemoprotein reductase] + H2O (R03124, EC 1.14.14.82). Catalysed by flavonoid 3'-monooxygenase: EUTSA_v10013289mg.
  Dihydrokaempferol <=> cis-3,4-Leucopelargonidin. cis-3,4-Leucopelargonidin + 2-Oxoglutarate + Oxygen <=> Dihydrokaempferol + Succinate + CO2 + H2O (R06540, EC 1.14.20.4). Catalysed by anthocyanidin synthase: EUTSA_v10025559mg.
  Caffeate <=> Ferulate. S-Adenosyl-L-methionine + Caffeate <=> S-Adenosyl-L-homocysteine + Ferulate (R03366, EC 2.1.1.68). Catalysed by caffeic acid 3-O-methyltransferase / acetylserotonin O-methyltransferase / flavone 3'-O-methyltransferase: EUTSA_v10013896mg, EUTSA_v10013897mg, EUTSA_v10013908mg, EUTSA_v10025520mg, EUTSA_v10025522mg, EUTSA_v10027501mg.
  Ferulate <=> Feruloyl-CoA. ATP + Ferulate + CoA <=> AMP + Diphosphate + Feruloyl-CoA (R02194, EC 6.2.1.12). Catalysed by 4-coumarate--CoA ligase: EUTSA_v10000513mg, EUTSA_v10003983mg, EUTSA_v10011357mg, EUTSA_v10020403mg, EUTSA_v10020406mg, EUTSA_v10020439mg, EUTSA_v10022462mg, EUTSA_v10023400mg, EUTSA_v10024787mg, EUTSA_v10028562mg, EUTSA_v10028563mg.
  5-Hydroxyferuloyl-CoA <=> 5-Hydroxyconiferaldehyde. 5-Hydroxyferuloyl-CoA + NADPH + H+ <=> 5-Hydroxyconiferaldehyde + CoA + NADP+ (R06569, EC 1.2.1.44). Catalysed by cinnamoyl-CoA reductase: EUTSA_v10008111mg, EUTSA_v10011653mg, EUTSA_v10014099mg, EUTSA_v10018849mg.
  5-Hydroxyferuloyl-CoA <=> Sinapoyl-CoA. 5-Hydroxyferuloyl-CoA + S-Adenosyl-L-methionine <=> Sinapoyl-CoA + S-Adenosyl-L-homocysteine (R06578, EC 2.1.1.104). Catalysed by caffeoyl-CoA O-methyltransferase: EUTSA_v10008647mg, EUTSA_v10019589mg, EUTSA_v10026028mg, EUTSA_v10026121mg.
  Sinapoyl-CoA <=> Sinapoyl aldehyde. Sinapoyl aldehyde + CoA + NADP+ <=> Sinapoyl-CoA + NADPH + H+ (R02220, EC 1.2.1.44). Catalysed by cinnamoyl-CoA reductase: EUTSA_v10008111mg, EUTSA_v10011653mg, EUTSA_v10014099mg, EUTSA_v10018849mg.
  Ferulate <=> 5-Hydroxyferulic acid. Ferulate + NADPH + H+ + Oxygen <=> 5-Hydroxyferulic acid + NADP+ + H2O (R07440, EC 1.14.13.-). Catalysed by ferulate-5-hydroxylase: EUTSA_v10022643mg, EUTSA_v10024928mg, EUTSA_v10027317mg.
  5-Hydroxyferulic acid <=> Sinapate. S-Adenosyl-L-methionine + 5-Hydroxyferulic acid <=> S-Adenosyl-L-homocysteine + Sinapate (R02379, EC 2.1.1.68). Catalysed by caffeic acid 3-O-methyltransferase / acetylserotonin O-methyltransferase / flavone 3'-O-methyltransferase: EUTSA_v10013896mg, EUTSA_v10013897mg, EUTSA_v10013908mg, EUTSA_v10025520mg, EUTSA_v10025522mg, EUTSA_v10027501mg.
  Sinapate <=> Sinapoyl-CoA. ATP + Sinapate + CoA <=> AMP + Diphosphate + Sinapoyl-CoA (R02221, EC 6.2.1.12). Catalysed by 4-coumarate--CoA ligase: EUTSA_v10000513mg, EUTSA_v10003983mg, EUTSA_v10011357mg, EUTSA_v10020403mg, EUTSA_v10020406mg, EUTSA_v10020439mg, EUTSA_v10022462mg, EUTSA_v10023400mg, EUTSA_v10024787mg, EUTSA_v10028562mg, EUTSA_v10028563mg.
  5-Hydroxyferulic acid <=> 5-Hydroxyferuloyl-CoA. 5-Hydroxyferulic acid + CoA + ATP <=> 5-Hydroxyferuloyl-CoA + AMP + Diphosphate (R06583, EC 6.2.1.12). Catalysed by 4-coumarate--CoA ligase: EUTSA_v10000513mg, EUTSA_v10003983mg, EUTSA_v10011357mg, EUTSA_v10020403mg, EUTSA_v10020406mg, EUTSA_v10020439mg, EUTSA_v10022462mg, EUTSA_v10023400mg, EUTSA_v10024787mg, EUTSA_v10028562mg, EUTSA_v10028563mg.
  4-Coumaryl alcohol <=> p-Hydroxyphenyl lignin (R04007, EC 1.11.1.7). Catalysed by peroxidase: EUTSA_v10000239mg, EUTSA_v10000286mg, EUTSA_v10000442mg, EUTSA_v10000495mg, EUTSA_v10000958mg, EUTSA_v10001541mg, EUTSA_v10004528mg, EUTSA_v10004548mg, EUTSA_v10004557mg, EUTSA_v10004567mg, EUTSA_v10004576mg, EUTSA_v10004581mg, EUTSA_v10004596mg, EUTSA_v10008077mg, EUTSA_v10008157mg, EUTSA_v10008189mg, EUTSA_v10008202mg, EUTSA_v10008244mg, EUTSA_v10009658mg, EUTSA_v10010494mg, EUTSA_v10010538mg, EUTSA_v10011077mg, EUTSA_v10011616mg, EUTSA_v10011619mg, EUTSA_v10013916mg, EUTSA_v10014029mg, EUTSA_v10014070mg, EUTSA_v10014080mg, EUTSA_v10014083mg, EUTSA_v10014085mg, EUTSA_v10014097mg, EUTSA_v10014105mg, EUTSA_v10014117mg, EUTSA_v10014171mg, EUTSA_v10015253mg, EUTSA_v10016025mg, EUTSA_v10016858mg, EUTSA_v10016868mg, EUTSA_v10016874mg, EUTSA_v10016900mg, EUTSA_v10016921mg, EUTSA_v10016924mg, EUTSA_v10018830mg, EUTSA_v10019514mg, EUTSA_v10019729mg, EUTSA_v10021081mg, EUTSA_v10021123mg, EUTSA_v10021152mg, EUTSA_v10021155mg, EUTSA_v10022759mg, EUTSA_v10022774mg, EUTSA_v10023814mg, EUTSA_v10025534mg, EUTSA_v10025604mg, EUTSA_v10025607mg, EUTSA_v10025673mg, EUTSA_v10025680mg, EUTSA_v10025683mg, EUTSA_v10025685mg, EUTSA_v10025695mg, EUTSA_v10025699mg, EUTSA_v10025702mg, EUTSA_v10025717mg, EUTSA_v10025781mg, EUTSA_v10026803mg, EUTSA_v10027558mg, EUTSA_v10027848mg, EUTSA_v10028329mg, EUTSA_v10028769mg, EUTSA_v10028797mg; peroxiredoxin 6: EUTSA_v10012121mg.
  5-O-Caffeoylshikimic acid <=> Caffeate. 5-O-Caffeoylshikimic acid + H2O <=> Caffeate + Shikimate (R10701, EC 3.1.1.-). Catalysed by caffeoylshikimate esterase: EUTSA_v10001520mg, EUTSA_v10006073mg, EUTSA_v10010979mg, EUTSA_v10011645mg, EUTSA_v10013709mg, EUTSA_v10016835mg, EUTSA_v10018704mg.
  Coniferyl alcohol <=> Guaiacyl lignin (R02596, EC 1.11.1.7). Catalysed by peroxidase: EUTSA_v10000239mg, EUTSA_v10000286mg, EUTSA_v10000442mg, EUTSA_v10000495mg, EUTSA_v10000958mg, EUTSA_v10001541mg, EUTSA_v10004528mg, EUTSA_v10004548mg, EUTSA_v10004557mg, EUTSA_v10004567mg, EUTSA_v10004576mg, EUTSA_v10004581mg, EUTSA_v10004596mg, EUTSA_v10008077mg, EUTSA_v10008157mg, EUTSA_v10008189mg, EUTSA_v10008202mg, EUTSA_v10008244mg, EUTSA_v10009658mg, EUTSA_v10010494mg, EUTSA_v10010538mg, EUTSA_v10011077mg, EUTSA_v10011616mg, EUTSA_v10011619mg, EUTSA_v10013916mg, EUTSA_v10014029mg, EUTSA_v10014070mg, EUTSA_v10014080mg, EUTSA_v10014083mg, EUTSA_v10014085mg, EUTSA_v10014097mg, EUTSA_v10014105mg, EUTSA_v10014117mg, EUTSA_v10014171mg, EUTSA_v10015253mg, EUTSA_v10016025mg, EUTSA_v10016858mg, EUTSA_v10016868mg, EUTSA_v10016874mg, EUTSA_v10016900mg, EUTSA_v10016921mg, EUTSA_v10016924mg, EUTSA_v10018830mg, EUTSA_v10019514mg, EUTSA_v10019729mg, EUTSA_v10021081mg, EUTSA_v10021123mg, EUTSA_v10021152mg, EUTSA_v10021155mg, EUTSA_v10022759mg, EUTSA_v10022774mg, EUTSA_v10023814mg, EUTSA_v10025534mg, EUTSA_v10025604mg, EUTSA_v10025607mg, EUTSA_v10025673mg, EUTSA_v10025680mg, EUTSA_v10025683mg, EUTSA_v10025685mg, EUTSA_v10025695mg, EUTSA_v10025699mg, EUTSA_v10025702mg, EUTSA_v10025717mg, EUTSA_v10025781mg, EUTSA_v10026803mg, EUTSA_v10027558mg, EUTSA_v10027848mg, EUTSA_v10028329mg, EUTSA_v10028769mg, EUTSA_v10028797mg; peroxiredoxin 6: EUTSA_v10012121mg.
  Sinapyl alcohol <=> Syringyl lignin (R03919, EC 1.11.1.7). Catalysed by peroxidase: EUTSA_v10000239mg, EUTSA_v10000286mg, EUTSA_v10000442mg, EUTSA_v10000495mg, EUTSA_v10000958mg, EUTSA_v10001541mg, EUTSA_v10004528mg, EUTSA_v10004548mg, EUTSA_v10004557mg, EUTSA_v10004567mg, EUTSA_v10004576mg, EUTSA_v10004581mg, EUTSA_v10004596mg, EUTSA_v10008077mg, EUTSA_v10008157mg, EUTSA_v10008189mg, EUTSA_v10008202mg, EUTSA_v10008244mg, EUTSA_v10009658mg, EUTSA_v10010494mg, EUTSA_v10010538mg, EUTSA_v10011077mg, EUTSA_v10011616mg, EUTSA_v10011619mg, EUTSA_v10013916mg, EUTSA_v10014029mg, EUTSA_v10014070mg, EUTSA_v10014080mg, EUTSA_v10014083mg, EUTSA_v10014085mg, EUTSA_v10014097mg, EUTSA_v10014105mg, EUTSA_v10014117mg, EUTSA_v10014171mg, EUTSA_v10015253mg, EUTSA_v10016025mg, EUTSA_v10016858mg, EUTSA_v10016868mg, EUTSA_v10016874mg, EUTSA_v10016900mg, EUTSA_v10016921mg, EUTSA_v10016924mg, EUTSA_v10018830mg, EUTSA_v10019514mg, EUTSA_v10019729mg, EUTSA_v10021081mg, EUTSA_v10021123mg, EUTSA_v10021152mg, EUTSA_v10021155mg, EUTSA_v10022759mg, EUTSA_v10022774mg, EUTSA_v10023814mg, EUTSA_v10025534mg, EUTSA_v10025604mg, EUTSA_v10025607mg, EUTSA_v10025673mg, EUTSA_v10025680mg, EUTSA_v10025683mg, EUTSA_v10025685mg, EUTSA_v10025695mg, EUTSA_v10025699mg, EUTSA_v10025702mg, EUTSA_v10025717mg, EUTSA_v10025781mg, EUTSA_v10026803mg, EUTSA_v10027558mg, EUTSA_v10027848mg, EUTSA_v10028329mg, EUTSA_v10028769mg, EUTSA_v10028797mg; peroxiredoxin 6: EUTSA_v10012121mg.
  2,3-Bisphospho-D-glycerate <=> 2-Phospho-D-glycerate. 2,3-Bisphospho-D-glycerate + H2O <=> 2-Phospho-D-glycerate + Orthophosphate (R09532, EC 3.1.3.80). Catalysed by multiple inositol-polyphosphate phosphatase / 2,3-bisphosphoglycerate 3-phosphatase: EUTSA_v10002208mg, EUTSA_v10007485mg.
  D-Fructose 6-phosphate <=> D-Fructose 1,6-bisphosphate. Diphosphate + D-Fructose 6-phosphate <=> Orthophosphate + D-Fructose 1,6-bisphosphate (R00764, EC 2.7.1.90). Catalysed by diphosphate-dependent phosphofructokinase: EUTSA_v10007087mg, EUTSA_v10007237mg, EUTSA_v10018291mg, EUTSA_v10028543mg.
  D-Ribulose 5-phosphate <=> D-Ribulose. ATP + D-Ribulose <=> ADP + D-Ribulose 5-phosphate (R01526, EC 2.7.1.47). Catalysed by D-ribulokinase: EUTSA_v10024769mg; D-ribulokinase: EUTSA_v10000118mg.
  GTP <=> GMP. GTP + H2O <=> GMP + Diphosphate (R00426, EC 3.6.1.9). Catalysed by ectonucleotide pyrophosphatase/phosphodiesterase family member 1/3: EUTSA_v10024984mg.
  GMP <=> GDP. GDP + H2O <=> GMP + Orthophosphate (R00328, EC 3.6.1.5). Catalysed by apyrase: EUTSA_v10003943mg, EUTSA_v10007159mg, EUTSA_v10007501mg, EUTSA_v10007616mg, EUTSA_v10007743mg, EUTSA_v10009320mg; apyrase: EUTSA_v10013440mg, EUTSA_v10020649mg.
  GDP <=> GTP. GTP + H2O <=> GDP + Orthophosphate (R00335, EC 3.6.1.5). Catalysed by apyrase: EUTSA_v10003943mg, EUTSA_v10007159mg, EUTSA_v10007501mg, EUTSA_v10007616mg, EUTSA_v10007743mg, EUTSA_v10009320mg; apyrase: EUTSA_v10013440mg, EUTSA_v10020649mg.
  GTP <=> Guanosine 3'-diphosphate 5'-triphosphate. ATP + GTP <=> AMP + Guanosine 3'-diphosphate 5'-triphosphate (R00429, EC 2.7.6.5). Catalysed by GTP pyrophosphokinase: EUTSA_v10011285mg, EUTSA_v10020161mg, EUTSA_v10020367mg, EUTSA_v10028413mg.
  GDP <=> GTP. GTP + Pyruvate <=> GDP + Phosphoenolpyruvate (R00430, EC 2.7.1.40). Catalysed by pyruvate kinase: EUTSA_v10004034mg, EUTSA_v10007217mg, EUTSA_v10010144mg, EUTSA_v10010288mg, EUTSA_v10013079mg, EUTSA_v10013288mg, EUTSA_v10013331mg, EUTSA_v10016506mg, EUTSA_v10020340mg, EUTSA_v10022029mg.
  GTP <=> 3',5'-Cyclic GMP. GTP <=> 3',5'-Cyclic GMP + Diphosphate (R00434, EC 4.6.1.2). Catalysed by phytosulfokine receptor 1: EUTSA_v10003581mg; leucine-rich repeat receptor-like protein kinase PEPR: EUTSA_v10018036mg; guanylate cyclase: EUTSA_v10014411mg.
  Guanine <=> GMP. GMP + Diphosphate <=> Guanine + 5-Phospho-alpha-D-ribose 1-diphosphate (R01229, EC 2.4.2.8). Catalysed by hypoxanthine phosphoribosyltransferase: EUTSA_v10019190mg.
  Guanosine <=> Xanthosine. Guanosine + H2O <=> Xanthosine + Ammonia (R02145, EC 3.5.4.15). Catalysed by guanosine deaminase: EUTSA_v10004982mg.
  Xanthine <=> Xanthosine 5'-phosphate. Xanthosine 5'-phosphate + Diphosphate <=> Xanthine + 5-Phospho-alpha-D-ribose 1-diphosphate (R02142, EC 2.4.2.8). Catalysed by hypoxanthine phosphoribosyltransferase: EUTSA_v10019190mg.
  Xanthosine 5'-phosphate <=> Xanthosine. Xanthosine 5'-phosphate + H2O <=> Xanthosine + Orthophosphate (R02719, EC 3.1.3.5). Catalysed by 5'/3'-nucleotidase: EUTSA_v10018692mg, EUTSA_v10025783mg.
  1,7-Dimethylxanthine <=> 1,7-Dimethyluric acid. 1,7-Dimethylxanthine + Oxygen + H2O <=> 1,7-Dimethyluric acid + Hydrogen peroxide (R07977, EC 1.17.3.2). Catalysed by xanthine dehydrogenase/oxidase: EUTSA_v10024224mg.
  dGTP <=> dGMP. dGTP + H2O <=> dGMP + Diphosphate (R01855, EC 3.6.1.-). Catalysed by XTP/dITP diphosphohydrolase: EUTSA_v10026260mg.
  Deoxyguanosine <=> dGMP. dGMP + H2O <=> Deoxyguanosine + Orthophosphate (R01968, EC 3.1.3.5, 3.1.3.89). Catalysed by 5'/3'-nucleotidase: EUTSA_v10018692mg, EUTSA_v10025783mg; 5'-deoxynucleotidase: EUTSA_v10000291mg, EUTSA_v10008520mg.
  Dihydrofolate <=> Folate. Dihydrofolate + NAD+ <=> Folate + NADH + H+ (R02235, EC 1.5.1.3). Catalysed by dihydrofolate reductase / thymidylate synthase: EUTSA_v10000156mg, EUTSA_v10022646mg, EUTSA_v10024973mg.
  Folate <=> Tetrahydrofolate. Tetrahydrofolate + 2 NAD+ <=> Folate + 2 NADH + 2 H+ (R00937, EC 1.5.1.3). Catalysed by dihydrofolate reductase / thymidylate synthase: EUTSA_v10000156mg, EUTSA_v10022646mg, EUTSA_v10024973mg.
  Tetrahydrofolate <=> 10-Formyltetrahydrofolate. 10-Formyltetrahydrofolate + H2O <=> Formate + Tetrahydrofolate (R00944, EC 3.5.1.10). Catalysed by formyltetrahydrofolate deformylase: EUTSA_v10000960mg, EUTSA_v10025694mg.
  Folinic acid <=> 5,10-Methenyltetrahydrofolate. ATP + Folinic acid + H+ <=> ADP + Orthophosphate + 5,10-Methenyltetrahydrofolate (R02301, EC 6.3.3.2). Catalysed by 5-formyltetrahydrofolate cyclo-ligase: EUTSA_v10014312mg, EUTSA_v10018779mg.
  Tetrahydrofolate <=> 10-Formyltetrahydrofolate. L-Methionyl-tRNA + 10-Formyltetrahydrofolate <=> Tetrahydrofolate + N-Formylmethionyl-tRNA (R03940, EC 2.1.2.9). Catalysed by methionyl-tRNA formyltransferase: EUTSA_v10019000mg.
  Tetrahydrofolate <=> 5,10-Methenyltetrahydrofolate. 5'-Phosphoribosylglycinamide + 5,10-Methenyltetrahydrofolate + H2O <=> 5'-Phosphoribosyl-N-formylglycinamide + Tetrahydrofolate (R04326, EC 2.1.2.2). Catalysed by phosphoribosylglycinamide formyltransferase: EUTSA_v10008369mg.
  Folate <=> Tetrahydrofolate. Tetrahydrofolate + 2 NADP+ <=> Folate + 2 NADPH + 2 H+ (R00940, EC 1.5.1.3). Catalysed by dihydrofolate reductase / thymidylate synthase: EUTSA_v10000156mg, EUTSA_v10022646mg, EUTSA_v10024973mg.
  Dihydrofolate <=> Folate. Dihydrofolate + NADP+ <=> Folate + NADPH + H+ (R02236, EC 1.5.1.3). Catalysed by dihydrofolate reductase / thymidylate synthase: EUTSA_v10000156mg, EUTSA_v10022646mg, EUTSA_v10024973mg.
  Methanethiol <=> Hydrogen sulfide. Methanethiol + Oxygen + H2O <=> Hydrogen sulfide + Formaldehyde + Hydrogen peroxide (R01851, EC 1.8.3.4). Catalysed by methanethiol oxidase: EUTSA_v10002510mg, EUTSA_v10024991mg, EUTSA_v10025040mg.
  Thiosulfate <=> Sulfite. Thiosulfate + Cyanide ion <=> Sulfite + Thiocyanate (R01931, EC 2.8.1.1). Catalysed by thiosulfate/3-mercaptopyruvate sulfurtransferase: EUTSA_v10007910mg, EUTSA_v10018699mg.
  Sulfate <=> Adenylyl sulfate. ADP + Sulfate <=> Orthophosphate + Adenylyl sulfate (R00530, EC 2.7.7.5). Catalysed by sulfate adenylyltransferase (ADP) / adenylylsulfatase: EUTSA_v10026497mg.
  ADP <=> AMP. ADP + H2O <=> AMP + Orthophosphate (R00122, EC 3.6.1.5). Catalysed by apyrase: EUTSA_v10003943mg, EUTSA_v10007159mg, EUTSA_v10007501mg, EUTSA_v10007616mg, EUTSA_v10007743mg, EUTSA_v10009320mg; apyrase: EUTSA_v10013440mg, EUTSA_v10020649mg.
  AMP <=> Adenosine. ATP + Adenosine <=> ADP + AMP (R00185, EC 2.7.1.20). Catalysed by adenosine kinase: EUTSA_v10014008mg, EUTSA_v10021067mg.
  AMP <=> Adenine. AMP + Diphosphate <=> Adenine + 5-Phospho-alpha-D-ribose 1-diphosphate (R00190, EC 2.4.2.7). Catalysed by adenine phosphoribosyltransferase: EUTSA_v10008627mg, EUTSA_v10014752mg, EUTSA_v10019519mg, EUTSA_v10026345mg.
  ATP <=> AMP. ATP + H2O <=> AMP + Diphosphate (R00087, EC 3.6.1.9). Catalysed by ectonucleotide pyrophosphatase/phosphodiesterase family member 1/3: EUTSA_v10024984mg.
  dATP <=> dADP. dATP + Pyruvate <=> dADP + Phosphoenolpyruvate (R01138, EC 2.7.1.40). Catalysed by pyruvate kinase: EUTSA_v10004034mg, EUTSA_v10007217mg, EUTSA_v10010144mg, EUTSA_v10010288mg, EUTSA_v10013079mg, EUTSA_v10013288mg, EUTSA_v10013331mg, EUTSA_v10016506mg, EUTSA_v10020340mg, EUTSA_v10022029mg.
  dADP <=> dAMP. ATP + dAMP <=> ADP + dADP (R01547, EC 2.7.4.3). Catalysed by adenylate kinase: EUTSA_v10003444mg, EUTSA_v10004711mg, EUTSA_v10004716mg, EUTSA_v10004838mg, EUTSA_v10014224mg, EUTSA_v10016987mg, EUTSA_v10017031mg, EUTSA_v10021323mg; adenylate kinase: EUTSA_v10014819mg.
  dAMP <=> Deoxyadenosine. dAMP + H2O <=> Deoxyadenosine + Orthophosphate (R02088, EC 3.1.3.5, 3.1.3.89). Catalysed by 5'/3'-nucleotidase: EUTSA_v10018692mg, EUTSA_v10025783mg; 5'-deoxynucleotidase: EUTSA_v10000291mg, EUTSA_v10008520mg.
  Sulfate <=> Adenylyl sulfate. Adenylyl sulfate + H2O <=> AMP + Sulfate (R00531, EC 3.6.2.1). Catalysed by sulfate adenylyltransferase (ADP) / adenylylsulfatase: EUTSA_v10026497mg.
  Sulfite <=> Sulfate. Sulfite + Oxygen + H2O <=> Sulfate + Hydrogen peroxide (R00533, EC 1.8.3.1). Catalysed by sulfite oxidase: EUTSA_v10022262mg.
  S-Sulfanylglutathione <=> Sulfite. S-Sulfanylglutathione + Oxygen + H2O <=> Glutathione + Sulfite (R08678, EC 1.13.11.18). Catalysed by sulfur dioxygenase: EUTSA_v10011701mg.
